Organism: Homo sapiens

Pathways:
Cardiolipin Biosynthesis CL(18:0/18:0/22:5(4Z,7Z,10Z,13Z,16Z)/18:1(9Z)) (SMP28073); Cardiolipin Biosynthesis CL(18:0/18:0/22:5(4Z,7Z,10Z,13Z,16Z)/18:2(9Z,12Z)) (SMP28074); Cardiolipin Biosynthesis CL(18:0/18:0/22:5(4Z,7Z,10Z,13Z,16Z)/20:4(5Z,8Z,11Z,14Z)) (SMP28075); Cardiolipin Biosynthesis CL(18:0/18:0/22:5(4Z,7Z,10Z,13Z,16Z)/22:5(4Z,7Z,10Z,13Z,16Z)) (SMP28076); Cardiolipin Biosynthesis CL(18:0/18:0/22:5(4Z,7Z,10Z,13Z,16Z)/22:5(7Z,10Z,13Z,16Z,19Z)) (SMP28077); Cardiolipin Biosynthesis CL(18:0/18:0/22:5(4Z,7Z,10Z,13Z,16Z)/22:6(4Z,7Z,10Z,13Z,16Z,19Z)) (SMP28078); Cardiolipin Biosynthesis CL(18:0/18:0/22:5(7Z,10Z,13Z,16Z,19Z)/16:0) (SMP28079); Cardiolipin Biosynthesis CL(18:0/18:0/22:5(7Z,10Z,13Z,16Z,19Z)/16:1(9Z)) (SMP28080); Cardiolipin Biosynthesis CL(18:0/18:0/22:5(7Z,10Z,13Z,16Z,19Z)/18:0) (SMP28081); Cardiolipin Biosynthesis CL(18:0/18:0/22:5(7Z,10Z,13Z,16Z,19Z)/18:1(11Z)) (SMP28082); Cardiolipin Biosynthesis CL(18:0/18:0/22:5(7Z,10Z,13Z,16Z,19Z)/18:1(9Z)) (SMP28083); Cardiolipin Biosynthesis CL(18:0/18:0/22:5(7Z,10Z,13Z,16Z,19Z)/18:2(9Z,12Z)) (SMP28084); Cardiolipin Biosynthesis CL(18:0/18:0/22:5(7Z,10Z,13Z,16Z,19Z)/20:4(5Z,8Z,11Z,14Z)) (SMP28085); Cardiolipin Biosynthesis CL(18:0/18:0/22:5(7Z,10Z,13Z,16Z,19Z)/22:5(4Z,7Z,10Z,13Z,16Z)) (SMP28086); Cardiolipin Biosynthesis CL(18:0/18:0/22:5(7Z,10Z,13Z,16Z,19Z)/22:5(7Z,10Z,13Z,16Z,19Z)) (SMP28087); Cardiolipin Biosynthesis CL(18:0/18:0/22:5(7Z,10Z,13Z,16Z,19Z)/22:6(4Z,7Z,10Z,13Z,16Z,19Z)) (SMP28088); Cardiolipin Biosynthesis CL(18:0/18:0/22:6(4Z,7Z,10Z,13Z,16Z,19Z)/16:0) (SMP28089); Cardiolipin Biosynthesis CL(18:0/18:0/22:6(4Z,7Z,10Z,13Z,16Z,19Z)/16:1(9Z)) (SMP28090); Cardiolipin Biosynthesis CL(18:0/18:0/22:6(4Z,7Z,10Z,13Z,16Z,19Z)/18:0) (SMP28091); Cardiolipin Biosynthesis CL(18:0/18:0/22:6(4Z,7Z,10Z,13Z,16Z,19Z)/18:1(11Z)) (SMP28092); Cardiolipin Biosynthesis CL(18:0/18:0/22:6(4Z,7Z,10Z,13Z,16Z,19Z)/18:1(9Z)) (SMP28093); Cardiolipin Biosynthesis CL(18:0/18:0/22:6(4Z,7Z,10Z,13Z,16Z,19Z)/18:2(9Z,12Z)) (SMP28094); Cardiolipin Biosynthesis CL(18:0/18:0/22:6(4Z,7Z,10Z,13Z,16Z,19Z)/20:4(5Z,8Z,11Z,14Z)) (SMP28095); Cardiolipin Biosynthesis CL(18:0/18:0/22:6(4Z,7Z,10Z,13Z,16Z,19Z)/22:5(4Z,7Z,10Z,13Z,16Z)) (SMP28096); Cardiolipin Biosynthesis CL(18:0/18:0/22:6(4Z,7Z,10Z,13Z,16Z,19Z)/22:5(7Z,10Z,13Z,16Z,19Z)) (SMP28097); Cardiolipin Biosynthesis CL(18:0/18:0/22:6(4Z,7Z,10Z,13Z,16Z,19Z)/22:6(4Z,7Z,10Z,13Z,16Z,19Z)) (SMP28098); Cardiolipin Biosynthesis CL(18:0/18:1(11Z)/16:1(9Z)/16:1(9Z)) (SMP28099); Cardiolipin Biosynthesis CL(18:0/18:1(11Z)/16:1(9Z)/18:0) (SMP28100); Cardiolipin Biosynthesis CL(18:0/18:1(11Z)/16:1(9Z)/18:1(11Z)) (SMP28101); Cardiolipin Biosynthesis CL(18:0/18:1(11Z)/16:1(9Z)/18:1(9Z)) (SMP28102); Cardiolipin Biosynthesis CL(18:0/18:1(11Z)/18:0/18:1(11Z)) (SMP28103); Cardiolipin Biosynthesis CL(18:0/18:1(11Z)/18:0/18:1(9Z)) (SMP28104); Cardiolipin Biosynthesis CL(18:0/18:1(11Z)/18:0/18:2(9Z,12Z)) (SMP28105); Cardiolipin Biosynthesis CL(18:0/18:1(11Z)/18:0/20:4(5Z,8Z,11Z,14Z)) (SMP28106); Cardiolipin Biosynthesis CL(18:0/18:1(11Z)/18:0/22:5(4Z,7Z,10Z,13Z,16Z)) (SMP28107); Cardiolipin Biosynthesis CL(18:0/18:1(11Z)/18:0/22:5(7Z,10Z,13Z,16Z,19Z)) (SMP28108); Cardiolipin Biosynthesis CL(18:0/18:1(11Z)/18:0/22:6(4Z,7Z,10Z,13Z,16Z,19Z)) (SMP28109); Cardiolipin Biosynthesis CL(18:0/18:1(11Z)/18:1(11Z)/16:0) (SMP28110); Cardiolipin Biosynthesis CL(18:0/18:1(11Z)/18:1(11Z)/16:1(9Z)) (SMP28111); Cardiolipin Biosynthesis CL(18:0/18:1(11Z)/18:1(11Z)/18:0) (SMP28112); Cardiolipin Biosynthesis CL(18:0/18:1(11Z)/18:1(11Z)/18:1(11Z)) (SMP28113); Cardiolipin Biosynthesis CL(18:0/18:1(11Z)/18:1(11Z)/18:1(9Z)) (SMP28114); Cardiolipin Biosynthesis CL(18:0/18:1(11Z)/18:1(11Z)/18:2(9Z,12Z)) (SMP28115); Cardiolipin Biosynthesis CL(18:0/18:1(11Z)/18:1(11Z)/20:4(5Z,8Z,11Z,14Z)) (SMP28116); Cardiolipin Biosynthesis CL(18:0/18:1(11Z)/18:1(11Z)/22:5(4Z,7Z,10Z,13Z,16Z)) (SMP28117); Cardiolipin Biosynthesis CL(18:0/18:1(11Z)/18:1(11Z)/22:5(7Z,10Z,13Z,16Z,19Z)) (SMP28118); Cardiolipin Biosynthesis CL(18:0/18:1(11Z)/18:1(11Z)/22:6(4Z,7Z,10Z,13Z,16Z,19Z)) (SMP28119); Cardiolipin Biosynthesis CL(18:0/18:1(11Z)/18:1(9Z)/16:0) (SMP28120); Cardiolipin Biosynthesis CL(18:0/18:1(11Z)/18:1(9Z)/16:1(9Z)) (SMP28121); Cardiolipin Biosynthesis CL(18:0/18:1(11Z)/18:1(9Z)/18:0) (SMP28122); Cardiolipin Biosynthesis CL(18:0/18:1(11Z)/18:1(9Z)/18:1(11Z)) (SMP28123); Cardiolipin Biosynthesis CL(18:0/18:1(11Z)/18:1(9Z)/18:1(9Z)) (SMP28124); Cardiolipin Biosynthesis CL(18:0/18:1(11Z)/18:1(9Z)/18:2(9Z,12Z)) (SMP28125); Cardiolipin Biosynthesis CL(18:0/18:1(11Z)/18:1(9Z)/20:4(5Z,8Z,11Z,14Z)) (SMP28126); Cardiolipin Biosynthesis CL(18:0/18:1(11Z)/18:1(9Z)/22:5(4Z,7Z,10Z,13Z,16Z)) (SMP28127); Cardiolipin Biosynthesis CL(18:0/18:1(11Z)/18:1(9Z)/22:5(7Z,10Z,13Z,16Z,19Z)) (SMP28128); Cardiolipin Biosynthesis CL(18:0/18:1(11Z)/18:1(9Z)/22:6(4Z,7Z,10Z,13Z,16Z,19Z)) (SMP28129); Cardiolipin Biosynthesis CL(18:0/18:1(11Z)/18:2(9Z,12Z)/18:0) (SMP28130); Cardiolipin Biosynthesis CL(18:0/18:1(11Z)/18:2(9Z,12Z)/18:1(11Z)) (SMP28131); Cardiolipin Biosynthesis CL(18:0/18:1(11Z)/18:2(9Z,12Z)/18:1(9Z)) (SMP28132); Cardiolipin Biosynthesis CL(18:0/18:1(11Z)/18:2(9Z,12Z)/18:2(9Z,12Z)) (SMP28133); Cardiolipin Biosynthesis CL(18:0/18:1(11Z)/20:4(5Z,8Z,11Z,14Z)/18:0) (SMP28134); Cardiolipin Biosynthesis CL(18:0/18:1(11Z)/20:4(5Z,8Z,11Z,14Z)/18:1(11Z)) (SMP28135); Cardiolipin Biosynthesis CL(18:0/18:1(11Z)/20:4(5Z,8Z,11Z,14Z)/18:1(9Z)) (SMP28136); Cardiolipin Biosynthesis CL(18:0/18:1(11Z)/20:4(5Z,8Z,11Z,14Z)/20:4(5Z,8Z,11Z,14Z)) (SMP28137); Cardiolipin Biosynthesis CL(18:0/18:1(11Z)/22:5(4Z,7Z,10Z,13Z,16Z)/18:0) (SMP28138); Cardiolipin Biosynthesis CL(18:0/18:1(11Z)/22:5(4Z,7Z,10Z,13Z,16Z)/18:1(11Z)) (SMP28139); Cardiolipin Biosynthesis CL(18:0/18:1(11Z)/22:5(4Z,7Z,10Z,13Z,16Z)/18:1(9Z)) (SMP28140); Cardiolipin Biosynthesis CL(18:0/18:1(11Z)/22:5(4Z,7Z,10Z,13Z,16Z)/22:5(4Z,7Z,10Z,13Z,16Z)) (SMP28141); Cardiolipin Biosynthesis CL(18:0/18:1(11Z)/22:5(4Z,7Z,10Z,13Z,16Z)/22:5(7Z,10Z,13Z,16Z,19Z)) (SMP28142); Cardiolipin Biosynthesis CL(18:0/18:1(11Z)/22:5(7Z,10Z,13Z,16Z,19Z)/18:0) (SMP28143); Cardiolipin Biosynthesis CL(18:0/18:1(11Z)/22:5(7Z,10Z,13Z,16Z,19Z)/18:1(11Z)) (SMP28144); Cardiolipin Biosynthesis CL(18:0/18:1(11Z)/22:5(7Z,10Z,13Z,16Z,19Z)/18:1(9Z)) (SMP28145); Cardiolipin Biosynthesis CL(18:0/18:1(11Z)/22:5(7Z,10Z,13Z,16Z,19Z)/22:5(4Z,7Z,10Z,13Z,16Z)) (SMP28146); Cardiolipin Biosynthesis CL(18:0/18:1(11Z)/22:5(7Z,10Z,13Z,16Z,19Z)/22:5(7Z,10Z,13Z,16Z,19Z)) (SMP28147); Cardiolipin Biosynthesis CL(18:0/18:1(11Z)/22:6(4Z,7Z,10Z,13Z,16Z,19Z)/18:0) (SMP28148); Cardiolipin Biosynthesis CL(18:0/18:1(11Z)/22:6(4Z,7Z,10Z,13Z,16Z,19Z)/18:1(11Z)) (SMP28149); Cardiolipin Biosynthesis CL(18:0/18:1(11Z)/22:6(4Z,7Z,10Z,13Z,16Z,19Z)/18:1(9Z)) (SMP28150); Cardiolipin Biosynthesis CL(18:0/18:1(11Z)/22:6(4Z,7Z,10Z,13Z,16Z,19Z)/22:6(4Z,7Z,10Z,13Z,16Z,19Z)) (SMP28151); Cardiolipin Biosynthesis CL(18:0/18:1(9Z)/16:1(9Z)/16:1(9Z)) (SMP28152); Cardiolipin Biosynthesis CL(18:0/18:1(9Z)/16:1(9Z)/18:0) (SMP28153); Cardiolipin Biosynthesis CL(18:0/18:1(9Z)/16:1(9Z)/18:1(11Z)) (SMP28154); Cardiolipin Biosynthesis CL(18:0/18:1(9Z)/16:1(9Z)/18:1(9Z)) (SMP28155); Cardiolipin Biosynthesis CL(18:0/18:1(9Z)/18:0/18:1(9Z)) (SMP28156); Cardiolipin Biosynthesis CL(18:0/18:1(9Z)/18:0/18:2(9Z,12Z)) (SMP28157); Cardiolipin Biosynthesis CL(18:0/18:1(9Z)/18:0/20:4(5Z,8Z,11Z,14Z)) (SMP28158); Cardiolipin Biosynthesis CL(18:0/18:1(9Z)/18:0/22:5(4Z,7Z,10Z,13Z,16Z)) (SMP28159); Cardiolipin Biosynthesis CL(18:0/18:1(9Z)/18:0/22:5(7Z,10Z,13Z,16Z,19Z)) (SMP28160); Cardiolipin Biosynthesis CL(18:0/18:1(9Z)/18:0/22:6(4Z,7Z,10Z,13Z,16Z,19Z)) (SMP28161); Cardiolipin Biosynthesis CL(18:0/18:1(9Z)/18:1(11Z)/16:0) (SMP28162); Cardiolipin Biosynthesis CL(18:0/18:1(9Z)/18:1(11Z)/16:1(9Z)) (SMP28163); Cardiolipin Biosynthesis CL(18:0/18:1(9Z)/18:1(11Z)/18:0) (SMP28164); Cardiolipin Biosynthesis CL(18:0/18:1(9Z)/18:1(11Z)/18:1(11Z)) (SMP28165); Cardiolipin Biosynthesis CL(18:0/18:1(9Z)/18:1(11Z)/18:1(9Z)) (SMP28166); Cardiolipin Biosynthesis CL(18:0/18:1(9Z)/18:1(11Z)/18:2(9Z,12Z)) (SMP28167); Cardiolipin Biosynthesis CL(18:0/18:1(9Z)/18:1(11Z)/20:4(5Z,8Z,11Z,14Z)) (SMP28168); Cardiolipin Biosynthesis CL(18:0/18:1(9Z)/18:1(11Z)/22:5(4Z,7Z,10Z,13Z,16Z)) (SMP28169); Cardiolipin Biosynthesis CL(18:0/18:1(9Z)/18:1(11Z)/22:5(7Z,10Z,13Z,16Z,19Z)) (SMP28170); Cardiolipin Biosynthesis CL(18:0/18:1(9Z)/18:1(11Z)/22:6(4Z,7Z,10Z,13Z,16Z,19Z)) (SMP28171); Cardiolipin Biosynthesis CL(18:0/18:1(9Z)/18:1(9Z)/16:0) (SMP28172); Cardiolipin Biosynthesis CL(18:0/18:1(9Z)/18:1(9Z)/16:1(9Z)) (SMP28173); Cardiolipin Biosynthesis CL(18:0/18:1(9Z)/18:1(9Z)/18:0) (SMP28174); Cardiolipin Biosynthesis CL(18:0/18:1(9Z)/18:1(9Z)/18:1(11Z)) (SMP28175); Cardiolipin Biosynthesis CL(18:0/18:1(9Z)/18:1(9Z)/18:1(9Z)) (SMP28176); Cardiolipin Biosynthesis CL(18:0/18:1(9Z)/18:1(9Z)/18:2(9Z,12Z)) (SMP28177); Cardiolipin Biosynthesis CL(18:0/18:1(9Z)/18:1(9Z)/20:4(5Z,8Z,11Z,14Z)) (SMP28178); Cardiolipin Biosynthesis CL(18:0/18:1(9Z)/18:1(9Z)/22:5(4Z,7Z,10Z,13Z,16Z)) (SMP28179); Cardiolipin Biosynthesis CL(18:0/18:1(9Z)/18:1(9Z)/22:5(7Z,10Z,13Z,16Z,19Z)) (SMP28180); Cardiolipin Biosynthesis CL(18:0/18:1(9Z)/18:1(9Z)/22:6(4Z,7Z,10Z,13Z,16Z,19Z)) (SMP28181); Cardiolipin Biosynthesis CL(18:0/18:1(9Z)/18:2(9Z,12Z)/18:0) (SMP28182); Cardiolipin Biosynthesis CL(18:0/18:1(9Z)/18:2(9Z,12Z)/18:1(11Z)) (SMP28183); Cardiolipin Biosynthesis CL(18:0/18:1(9Z)/18:2(9Z,12Z)/18:1(9Z)) (SMP28184); Cardiolipin Biosynthesis CL(18:0/18:1(9Z)/18:2(9Z,12Z)/18:2(9Z,12Z)) (SMP28185); Cardiolipin Biosynthesis CL(18:0/18:1(9Z)/20:4(5Z,8Z,11Z,14Z)/18:0) (SMP28186); Cardiolipin Biosynthesis CL(18:0/18:1(9Z)/20:4(5Z,8Z,11Z,14Z)/18:1(11Z)) (SMP28187); Cardiolipin Biosynthesis CL(18:0/18:1(9Z)/20:4(5Z,8Z,11Z,14Z)/18:1(9Z)) (SMP28188); Cardiolipin Biosynthesis CL(18:0/18:1(9Z)/20:4(5Z,8Z,11Z,14Z)/20:4(5Z,8Z,11Z,14Z)) (SMP28189); Cardiolipin Biosynthesis CL(18:0/18:1(9Z)/22:5(4Z,7Z,10Z,13Z,16Z)/18:0) (SMP28190); Cardiolipin Biosynthesis CL(18:0/18:1(9Z)/22:5(4Z,7Z,10Z,13Z,16Z)/18:1(11Z)) (SMP28191); Cardiolipin Biosynthesis CL(18:0/18:1(9Z)/22:5(4Z,7Z,10Z,13Z,16Z)/18:1(9Z)) (SMP28192); Cardiolipin Biosynthesis CL(18:0/18:1(9Z)/22:5(4Z,7Z,10Z,13Z,16Z)/22:5(4Z,7Z,10Z,13Z,16Z)) (SMP28193); Cardiolipin Biosynthesis CL(18:0/18:1(9Z)/22:5(4Z,7Z,10Z,13Z,16Z)/22:5(7Z,10Z,13Z,16Z,19Z)) (SMP28194); Cardiolipin Biosynthesis CL(18:0/18:1(9Z)/22:5(7Z,10Z,13Z,16Z,19Z)/18:0) (SMP28195); Cardiolipin Biosynthesis CL(18:0/18:1(9Z)/22:5(7Z,10Z,13Z,16Z,19Z)/18:1(11Z)) (SMP28196); Cardiolipin Biosynthesis CL(18:0/18:1(9Z)/22:5(7Z,10Z,13Z,16Z,19Z)/18:1(9Z)) (SMP28197); Cardiolipin Biosynthesis CL(18:0/18:1(9Z)/22:5(7Z,10Z,13Z,16Z,19Z)/22:5(4Z,7Z,10Z,13Z,16Z)) (SMP28198); Cardiolipin Biosynthesis CL(18:0/18:1(9Z)/22:5(7Z,10Z,13Z,16Z,19Z)/22:5(7Z,10Z,13Z,16Z,19Z)) (SMP28199); Cardiolipin Biosynthesis CL(18:0/18:1(9Z)/22:6(4Z,7Z,10Z,13Z,16Z,19Z)/18:0) (SMP28200); Cardiolipin Biosynthesis CL(18:0/18:1(9Z)/22:6(4Z,7Z,10Z,13Z,16Z,19Z)/18:1(11Z)) (SMP28201); Cardiolipin Biosynthesis CL(18:0/18:1(9Z)/22:6(4Z,7Z,10Z,13Z,16Z,19Z)/18:1(9Z)) (SMP28202); Cardiolipin Biosynthesis CL(18:0/18:1(9Z)/22:6(4Z,7Z,10Z,13Z,16Z,19Z)/22:6(4Z,7Z,10Z,13Z,16Z,19Z)) (SMP28203); Cardiolipin Biosynthesis CL(18:0/18:2(9Z,12Z)/16:1(9Z)/16:1(9Z)) (SMP28204); Cardiolipin Biosynthesis CL(18:0/18:2(9Z,12Z)/16:1(9Z)/18:0) (SMP28205); Cardiolipin Biosynthesis CL(18:0/18:2(9Z,12Z)/16:1(9Z)/18:2(9Z,12Z)) (SMP28206); Cardiolipin Biosynthesis CL(18:0/18:2(9Z,12Z)/18:0/18:2(9Z,12Z)) (SMP28207); Cardiolipin Biosynthesis CL(18:0/18:2(9Z,12Z)/18:0/20:4(5Z,8Z,11Z,14Z)) (SMP28208); Cardiolipin Biosynthesis CL(18:0/18:2(9Z,12Z)/18:0/22:5(4Z,7Z,10Z,13Z,16Z)) (SMP28209); Cardiolipin Biosynthesis CL(18:0/18:2(9Z,12Z)/18:0/22:5(7Z,10Z,13Z,16Z,19Z)) (SMP28210); Cardiolipin Biosynthesis CL(18:0/18:2(9Z,12Z)/18:0/22:6(4Z,7Z,10Z,13Z,16Z,19Z)) (SMP28211); Cardiolipin Biosynthesis CL(18:0/18:2(9Z,12Z)/18:1(11Z)/18:0) (SMP28212); Cardiolipin Biosynthesis CL(18:0/18:2(9Z,12Z)/18:1(11Z)/18:1(11Z)) (SMP28213); Cardiolipin Biosynthesis CL(18:0/18:2(9Z,12Z)/18:1(11Z)/18:1(9Z)) (SMP28214); Cardiolipin Biosynthesis CL(18:0/18:2(9Z,12Z)/18:1(11Z)/18:2(9Z,12Z)) (SMP28215); Cardiolipin Biosynthesis CL(18:0/18:2(9Z,12Z)/18:1(9Z)/18:0) (SMP28216); Cardiolipin Biosynthesis CL(18:0/18:2(9Z,12Z)/18:1(9Z)/18:1(11Z)) (SMP28217); Cardiolipin Biosynthesis CL(18:0/18:2(9Z,12Z)/18:1(9Z)/18:1(9Z)) (SMP28218); Cardiolipin Biosynthesis CL(18:0/18:2(9Z,12Z)/18:1(9Z)/18:2(9Z,12Z)) (SMP28219); Cardiolipin Biosynthesis CL(18:0/18:2(9Z,12Z)/18:2(9Z,12Z)/16:0) (SMP28220); Cardiolipin Biosynthesis CL(18:0/18:2(9Z,12Z)/18:2(9Z,12Z)/16:1(9Z)) (SMP28221); Cardiolipin Biosynthesis CL(18:0/18:2(9Z,12Z)/18:2(9Z,12Z)/18:0) (SMP28222); Cardiolipin Biosynthesis CL(18:0/18:2(9Z,12Z)/18:2(9Z,12Z)/18:1(11Z)) (SMP28223); Cardiolipin Biosynthesis CL(18:0/18:2(9Z,12Z)/18:2(9Z,12Z)/18:1(9Z)) (SMP28224); Cardiolipin Biosynthesis CL(18:0/18:2(9Z,12Z)/18:2(9Z,12Z)/18:2(9Z,12Z)) (SMP28225); Cardiolipin Biosynthesis CL(18:0/18:2(9Z,12Z)/18:2(9Z,12Z)/20:4(5Z,8Z,11Z,14Z)) (SMP28226); Cardiolipin Biosynthesis CL(18:0/18:2(9Z,12Z)/18:2(9Z,12Z)/22:5(4Z,7Z,10Z,13Z,16Z)) (SMP28227); Cardiolipin Biosynthesis CL(18:0/18:2(9Z,12Z)/18:2(9Z,12Z)/22:5(7Z,10Z,13Z,16Z,19Z)) (SMP28228); Cardiolipin Biosynthesis CL(18:0/18:2(9Z,12Z)/18:2(9Z,12Z)/22:6(4Z,7Z,10Z,13Z,16Z,19Z)) (SMP28229); Cardiolipin Biosynthesis CL(18:0/18:2(9Z,12Z)/20:4(5Z,8Z,11Z,14Z)/18:0) (SMP28230); Cardiolipin Biosynthesis CL(18:0/18:2(9Z,12Z)/20:4(5Z,8Z,11Z,14Z)/18:2(9Z,12Z)) (SMP28231); Cardiolipin Biosynthesis CL(18:0/18:2(9Z,12Z)/20:4(5Z,8Z,11Z,14Z)/20:4(5Z,8Z,11Z,14Z)) (SMP28232); Cardiolipin Biosynthesis CL(18:0/18:2(9Z,12Z)/22:5(4Z,7Z,10Z,13Z,16Z)/18:0) (SMP28233); Cardiolipin Biosynthesis CL(18:0/18:2(9Z,12Z)/22:5(4Z,7Z,10Z,13Z,16Z)/18:2(9Z,12Z)) (SMP28234); Cardiolipin Biosynthesis CL(18:0/18:2(9Z,12Z)/22:5(4Z,7Z,10Z,13Z,16Z)/22:5(4Z,7Z,10Z,13Z,16Z)) (SMP28235); Cardiolipin Biosynthesis CL(18:0/18:2(9Z,12Z)/22:5(4Z,7Z,10Z,13Z,16Z)/22:5(7Z,10Z,13Z,16Z,19Z)) (SMP28236); Cardiolipin Biosynthesis CL(18:0/18:2(9Z,12Z)/22:5(7Z,10Z,13Z,16Z,19Z)/18:0) (SMP28237); Cardiolipin Biosynthesis CL(18:0/18:2(9Z,12Z)/22:5(7Z,10Z,13Z,16Z,19Z)/18:2(9Z,12Z)) (SMP28238); Cardiolipin Biosynthesis CL(18:0/18:2(9Z,12Z)/22:5(7Z,10Z,13Z,16Z,19Z)/22:5(4Z,7Z,10Z,13Z,16Z)) (SMP28239); Cardiolipin Biosynthesis CL(18:0/18:2(9Z,12Z)/22:5(7Z,10Z,13Z,16Z,19Z)/22:5(7Z,10Z,13Z,16Z,19Z)) (SMP28240); Cardiolipin Biosynthesis CL(18:0/18:2(9Z,12Z)/22:6(4Z,7Z,10Z,13Z,16Z,19Z)/18:0) (SMP28241); Cardiolipin Biosynthesis CL(18:0/18:2(9Z,12Z)/22:6(4Z,7Z,10Z,13Z,16Z,19Z)/18:2(9Z,12Z)) (SMP28242); Cardiolipin Biosynthesis CL(18:0/18:2(9Z,12Z)/22:6(4Z,7Z,10Z,13Z,16Z,19Z)/22:6(4Z,7Z,10Z,13Z,16Z,19Z)) (SMP28243); Cardiolipin Biosynthesis CL(18:0/20:4(5Z,8Z,11Z,14Z)/16:1(9Z)/16:1(9Z)) (SMP28244); Cardiolipin Biosynthesis CL(18:0/20:4(5Z,8Z,11Z,14Z)/16:1(9Z)/18:0) (SMP28245); Cardiolipin Biosynthesis CL(18:0/20:4(5Z,8Z,11Z,14Z)/16:1(9Z)/20:4(5Z,8Z,11Z,14Z)) (SMP28246); Cardiolipin Biosynthesis CL(18:0/20:4(5Z,8Z,11Z,14Z)/18:0/20:4(5Z,8Z,11Z,14Z)) (SMP28247); Cardiolipin Biosynthesis CL(18:0/20:4(5Z,8Z,11Z,14Z)/18:0/22:5(4Z,7Z,10Z,13Z,16Z)) (SMP28248); Cardiolipin Biosynthesis CL(18:0/20:4(5Z,8Z,11Z,14Z)/18:0/22:5(7Z,10Z,13Z,16Z,19Z)) (SMP28249); Cardiolipin Biosynthesis CL(18:0/20:4(5Z,8Z,11Z,14Z)/18:0/22:6(4Z,7Z,10Z,13Z,16Z,19Z)) (SMP28250); Cardiolipin Biosynthesis CL(18:0/20:4(5Z,8Z,11Z,14Z)/18:1(11Z)/18:0) (SMP28251); Cardiolipin Biosynthesis CL(18:0/20:4(5Z,8Z,11Z,14Z)/18:1(11Z)/18:1(11Z)) (SMP28252); Cardiolipin Biosynthesis CL(18:0/20:4(5Z,8Z,11Z,14Z)/18:1(11Z)/18:1(9Z)) (SMP28253); Cardiolipin Biosynthesis CL(18:0/20:4(5Z,8Z,11Z,14Z)/18:1(11Z)/20:4(5Z,8Z,11Z,14Z)) (SMP28254); Cardiolipin Biosynthesis CL(18:0/20:4(5Z,8Z,11Z,14Z)/18:1(9Z)/18:0) (SMP28255); Cardiolipin Biosynthesis CL(18:0/20:4(5Z,8Z,11Z,14Z)/18:1(9Z)/18:1(11Z)) (SMP28256); Cardiolipin Biosynthesis CL(18:0/20:4(5Z,8Z,11Z,14Z)/18:1(9Z)/18:1(9Z)) (SMP28257); Cardiolipin Biosynthesis CL(18:0/20:4(5Z,8Z,11Z,14Z)/18:1(9Z)/20:4(5Z,8Z,11Z,14Z)) (SMP28258); Cardiolipin Biosynthesis CL(18:0/20:4(5Z,8Z,11Z,14Z)/18:2(9Z,12Z)/18:0) (SMP28259); Cardiolipin Biosynthesis CL(18:0/20:4(5Z,8Z,11Z,14Z)/18:2(9Z,12Z)/18:2(9Z,12Z)) (SMP28260); Cardiolipin Biosynthesis CL(18:0/20:4(5Z,8Z,11Z,14Z)/18:2(9Z,12Z)/20:4(5Z,8Z,11Z,14Z)) (SMP28261); Cardiolipin Biosynthesis CL(18:0/20:4(5Z,8Z,11Z,14Z)/20:4(5Z,8Z,11Z,14Z)/16:0) (SMP28262); Cardiolipin Biosynthesis CL(18:0/20:4(5Z,8Z,11Z,14Z)/20:4(5Z,8Z,11Z,14Z)/16:1(9Z)) (SMP28263); Cardiolipin Biosynthesis CL(18:0/20:4(5Z,8Z,11Z,14Z)/20:4(5Z,8Z,11Z,14Z)/18:0) (SMP28264); Cardiolipin Biosynthesis CL(18:0/20:4(5Z,8Z,11Z,14Z)/20:4(5Z,8Z,11Z,14Z)/18:1(11Z)) (SMP28265); Cardiolipin Biosynthesis CL(18:0/20:4(5Z,8Z,11Z,14Z)/20:4(5Z,8Z,11Z,14Z)/18:1(9Z)) (SMP28266); Cardiolipin Biosynthesis CL(18:0/20:4(5Z,8Z,11Z,14Z)/20:4(5Z,8Z,11Z,14Z)/18:2(9Z,12Z)) (SMP28267); Cardiolipin Biosynthesis CL(18:0/20:4(5Z,8Z,11Z,14Z)/20:4(5Z,8Z,11Z,14Z)/20:4(5Z,8Z,11Z,14Z)) (SMP28268); Cardiolipin Biosynthesis CL(18:0/20:4(5Z,8Z,11Z,14Z)/20:4(5Z,8Z,11Z,14Z)/22:5(4Z,7Z,10Z,13Z,16Z)) (SMP28269); Cardiolipin Biosynthesis CL(18:0/20:4(5Z,8Z,11Z,14Z)/20:4(5Z,8Z,11Z,14Z)/22:5(7Z,10Z,13Z,16Z,19Z)) (SMP28270); Cardiolipin Biosynthesis CL(18:0/20:4(5Z,8Z,11Z,14Z)/20:4(5Z,8Z,11Z,14Z)/22:6(4Z,7Z,10Z,13Z,16Z,19Z)) (SMP28271); Cardiolipin Biosynthesis CL(18:0/20:4(5Z,8Z,11Z,14Z)/22:5(4Z,7Z,10Z,13Z,16Z)/18:0) (SMP28272); Cardiolipin Biosynthesis CL(18:0/20:4(5Z,8Z,11Z,14Z)/22:5(4Z,7Z,10Z,13Z,16Z)/20:4(5Z,8Z,11Z,14Z)) (SMP28273); Cardiolipin Biosynthesis CL(18:0/20:4(5Z,8Z,11Z,14Z)/22:5(4Z,7Z,10Z,13Z,16Z)/22:5(4Z,7Z,10Z,13Z,16Z)) (SMP28274); Cardiolipin Biosynthesis CL(18:0/20:4(5Z,8Z,11Z,14Z)/22:5(4Z,7Z,10Z,13Z,16Z)/22:5(7Z,10Z,13Z,16Z,19Z)) (SMP28275); Cardiolipin Biosynthesis CL(18:0/20:4(5Z,8Z,11Z,14Z)/22:5(7Z,10Z,13Z,16Z,19Z)/18:0) (SMP28276); Cardiolipin Biosynthesis CL(18:0/20:4(5Z,8Z,11Z,14Z)/22:5(7Z,10Z,13Z,16Z,19Z)/20:4(5Z,8Z,11Z,14Z)) (SMP28277); Cardiolipin Biosynthesis CL(18:0/20:4(5Z,8Z,11Z,14Z)/22:5(7Z,10Z,13Z,16Z,19Z)/22:5(4Z,7Z,10Z,13Z,16Z)) (SMP28278); Cardiolipin Biosynthesis CL(18:0/20:4(5Z,8Z,11Z,14Z)/22:5(7Z,10Z,13Z,16Z,19Z)/22:5(7Z,10Z,13Z,16Z,19Z)) (SMP28279); Cardiolipin Biosynthesis CL(18:0/20:4(5Z,8Z,11Z,14Z)/22:6(4Z,7Z,10Z,13Z,16Z,19Z)/18:0) (SMP28280); Cardiolipin Biosynthesis CL(18:0/20:4(5Z,8Z,11Z,14Z)/22:6(4Z,7Z,10Z,13Z,16Z,19Z)/20:4(5Z,8Z,11Z,14Z)) (SMP28281); Cardiolipin Biosynthesis CL(18:0/20:4(5Z,8Z,11Z,14Z)/22:6(4Z,7Z,10Z,13Z,16Z,19Z)/22:6(4Z,7Z,10Z,13Z,16Z,19Z)) (SMP28282); Cardiolipin Biosynthesis CL(18:0/22:5(4Z,7Z,10Z,13Z,16Z)/16:1(9Z)/16:1(9Z)) (SMP28283); Cardiolipin Biosynthesis CL(18:0/22:5(4Z,7Z,10Z,13Z,16Z)/16:1(9Z)/18:0) (SMP28284); Cardiolipin Biosynthesis CL(18:0/22:5(4Z,7Z,10Z,13Z,16Z)/16:1(9Z)/22:5(4Z,7Z,10Z,13Z,16Z)) (SMP28285); Cardiolipin Biosynthesis CL(18:0/22:5(4Z,7Z,10Z,13Z,16Z)/16:1(9Z)/22:5(7Z,10Z,13Z,16Z,19Z)) (SMP28286); Cardiolipin Biosynthesis CL(18:0/22:5(4Z,7Z,10Z,13Z,16Z)/18:0/22:5(4Z,7Z,10Z,13Z,16Z)) (SMP28287); Cardiolipin Biosynthesis CL(18:0/22:5(4Z,7Z,10Z,13Z,16Z)/18:0/22:5(7Z,10Z,13Z,16Z,19Z)) (SMP28288); Cardiolipin Biosynthesis CL(18:0/22:5(4Z,7Z,10Z,13Z,16Z)/18:0/22:6(4Z,7Z,10Z,13Z,16Z,19Z)) (SMP28289); Cardiolipin Biosynthesis CL(18:0/22:5(4Z,7Z,10Z,13Z,16Z)/18:1(11Z)/18:0) (SMP28290); Cardiolipin Biosynthesis CL(18:0/22:5(4Z,7Z,10Z,13Z,16Z)/18:1(11Z)/18:1(11Z)) (SMP28291); Cardiolipin Biosynthesis CL(18:0/22:5(4Z,7Z,10Z,13Z,16Z)/18:1(11Z)/18:1(9Z)) (SMP28292); Cardiolipin Biosynthesis CL(18:0/22:5(4Z,7Z,10Z,13Z,16Z)/18:1(11Z)/22:5(4Z,7Z,10Z,13Z,16Z)) (SMP28293); Cardiolipin Biosynthesis CL(18:0/22:5(4Z,7Z,10Z,13Z,16Z)/18:1(11Z)/22:5(7Z,10Z,13Z,16Z,19Z)) (SMP28294); Cardiolipin Biosynthesis CL(18:0/22:5(4Z,7Z,10Z,13Z,16Z)/18:1(9Z)/18:0) (SMP28295); Cardiolipin Biosynthesis CL(18:0/22:5(4Z,7Z,10Z,13Z,16Z)/18:1(9Z)/18:1(11Z)) (SMP28296); Cardiolipin Biosynthesis CL(18:0/22:5(4Z,7Z,10Z,13Z,16Z)/18:1(9Z)/18:1(9Z)) (SMP28297); Cardiolipin Biosynthesis CL(18:0/22:5(4Z,7Z,10Z,13Z,16Z)/18:1(9Z)/22:5(4Z,7Z,10Z,13Z,16Z)) (SMP28298); Cardiolipin Biosynthesis CL(18:0/22:5(4Z,7Z,10Z,13Z,16Z)/18:1(9Z)/22:5(7Z,10Z,13Z,16Z,19Z)) (SMP28299); Cardiolipin Biosynthesis CL(18:0/22:5(4Z,7Z,10Z,13Z,16Z)/18:2(9Z,12Z)/18:0) (SMP28300); Cardiolipin Biosynthesis CL(18:0/22:5(4Z,7Z,10Z,13Z,16Z)/18:2(9Z,12Z)/18:2(9Z,12Z)) (SMP28301); Cardiolipin Biosynthesis CL(18:0/22:5(4Z,7Z,10Z,13Z,16Z)/18:2(9Z,12Z)/22:5(4Z,7Z,10Z,13Z,16Z)) (SMP28302); Cardiolipin Biosynthesis CL(18:0/22:5(4Z,7Z,10Z,13Z,16Z)/18:2(9Z,12Z)/22:5(7Z,10Z,13Z,16Z,19Z)) (SMP28303); Cardiolipin Biosynthesis CL(18:0/22:5(4Z,7Z,10Z,13Z,16Z)/20:4(5Z,8Z,11Z,14Z)/18:0) (SMP28304); Cardiolipin Biosynthesis CL(18:0/22:5(4Z,7Z,10Z,13Z,16Z)/20:4(5Z,8Z,11Z,14Z)/20:4(5Z,8Z,11Z,14Z)) (SMP28305); Cardiolipin Biosynthesis CL(18:0/22:5(4Z,7Z,10Z,13Z,16Z)/20:4(5Z,8Z,11Z,14Z)/22:5(4Z,7Z,10Z,13Z,16Z)) (SMP28306); Cardiolipin Biosynthesis CL(18:0/22:5(4Z,7Z,10Z,13Z,16Z)/20:4(5Z,8Z,11Z,14Z)/22:5(7Z,10Z,13Z,16Z,19Z)) (SMP28307); Cardiolipin Biosynthesis CL(18:0/22:5(4Z,7Z,10Z,13Z,16Z)/22:5(4Z,7Z,10Z,13Z,16Z)/16:0) (SMP28308); Cardiolipin Biosynthesis CL(18:0/22:5(4Z,7Z,10Z,13Z,16Z)/22:5(4Z,7Z,10Z,13Z,16Z)/16:1(9Z)) (SMP28309); Cardiolipin Biosynthesis CL(18:0/22:5(4Z,7Z,10Z,13Z,16Z)/22:5(4Z,7Z,10Z,13Z,16Z)/18:0) (SMP28310); Cardiolipin Biosynthesis CL(18:0/22:5(4Z,7Z,10Z,13Z,16Z)/22:5(4Z,7Z,10Z,13Z,16Z)/18:1(11Z)) (SMP28311); Cardiolipin Biosynthesis CL(18:0/22:5(4Z,7Z,10Z,13Z,16Z)/22:5(4Z,7Z,10Z,13Z,16Z)/18:1(9Z)) (SMP28312)

Protein: Phosphatidate cytidylyltransferase 2 (gene CDS2, UniProt O95674, HMDBP00746, locus 20p13); also called CDP-DAG synthase 2, CDP-DG synthase 2, CDP-diacylglycerol synthase 2, CDP-diglyceride pyrophosphorylase 2, CDP-diglyceride synthase 2, CDS 2, CTP:phosphatidate cytidylyltransferase 2 (part 18 of 91)